One subsystem of AGORA2 Bacteroides salyersiae WAL 10018, a genome-scale metabolic model of Bacteroides salyersiae WAL 10018, version 2.01: 7 reactions and 33 genes.

- 2-Dehydro-3-deoxy-D-galactonate 6-phosphate <=> Glyceraldehyde 3-phosphate + Pyruvate in the cytosol. 2-dehydro-3-deoxy-6-phosphogalactonate aldolase (EC 4.1.2.21), encoded by g.29562.CDS.4118. MetaNetX MNXR55208.
- 6-Phospho-D-galactose <=> D-Tagatose 6-phosphate in the cytosol. galactose-6-phosphate isomerase (EC 5.3.1.26), encoded by g.29562.CDS.710. MetaNetX MNXR55526.
- H2O + Lactose => D-Galactose + D-glucose in the cytosol. b-galactosidase (EC 3.2.1.23), encoded by (g.29562.CDS.1645 or g.29562.CDS.4217 or g.29562.CDS.3343 or g.29562.CDS.2112 or g.29562.CDS.2078 or g.29562.CDS.1350 or g.29562.CDS.1428 or g.29562.CDS.2473 or g.29562.CDS.2412 or g.29562.CDS.453 or g.29562.CDS.2152 or g.29562.CDS.1253 or g.29562.CDS.4161 or g.29562.CDS.4209 or g.29562.CDS.2553 or g.29562.CDS.2588 or g.29562.CDS.1517 or g.29562.CDS.1607 or g.29562.CDS.1070 or g.29562.CDS.2813 or g.29562.CDS.480 or g.29562.CDS.779 or g.29562.CDS.1008 or g.29562.CDS.1327 or g.29562.CDS.954 or g.29562.CDS.2321 or g.29562.CDS.1080) or (g.29562.CDS.2412 or g.29562.CDS.1428 or g.29562.CDS.2473 or g.29562.CDS.1350 or g.29562.CDS.2078 or g.29562.CDS.2152 or g.29562.CDS.453 or g.29562.CDS.4217 or g.29562.CDS.1645 or g.29562.CDS.2112 or g.29562.CDS.3343 or g.29562.CDS.1008 or g.29562.CDS.779 or g.29562.CDS.1080 or g.29562.CDS.954 or g.29562.CDS.2321 or g.29562.CDS.1327 or g.29562.CDS.4209 or g.29562.CDS.2553 or g.29562.CDS.4161 or g.29562.CDS.1253 or g.29562.CDS.480 or g.29562.CDS.2813 or g.29562.CDS.1607 or g.29562.CDS.1070 or g.29562.CDS.1517 or g.29562.CDS.2588). MetaNetX MNXR93705.
- ATP + D-Galactose => ADP + D-galactopyranose 1-phosphate + H+ in the cytosol. Galactokinase (EC 2.7.1.6), encoded by g.29562.CDS.7. MetaNetX MNXR32659.
- D-galactopyranose 1-phosphate + UDPglucose <=> D-Glucose 1-phosphate + UDP-D-galactose(2-) in the cytosol. UDPglucose-Hexose-1-Phosphate Uridylyltransferase (EC 2.7.7.12), no gene assigned. KEGG R00955; MetaNetX MNXR105090.
- D-Glucose 1-phosphate + H+ + UTP => Diphosphate + UDPglucose in the cytosol. UTP-glucose-1-phosphate uridylyltransferase (irreversible) (EC 2.7.7.64, 2.7.7.9), no gene assigned. Rhea 19892; KEGG R00289; MetaNetX MNXR100022.
- UDPglucose <=> UDP-D-galactose(2-) in the cytosol. UDPglucose 4-Epimerase (EC 5.1.3.2), encoded by g.29562.CDS.3791 or g.29562.CDS.3230 or g.29562.CDS.96. KEGG R00291; MetaNetX MNXR105057.

Genes: g.29562.CDS.4118, g.29562.CDS.710, g.29562.CDS.7, g.29562.CDS.1645, g.29562.CDS.4217, g.29562.CDS.3343, g.29562.CDS.2112, g.29562.CDS.2078, g.29562.CDS.1350, g.29562.CDS.1428, g.29562.CDS.2473, g.29562.CDS.2412, g.29562.CDS.453, g.29562.CDS.2152, g.29562.CDS.1253, g.29562.CDS.4161, g.29562.CDS.4209, g.29562.CDS.2553, g.29562.CDS.2588, g.29562.CDS.1517, g.29562.CDS.1607, g.29562.CDS.1070, g.29562.CDS.2813, g.29562.CDS.480, g.29562.CDS.779, g.29562.CDS.1008, g.29562.CDS.1327, g.29562.CDS.954, g.29562.CDS.2321, g.29562.CDS.1080, g.29562.CDS.3791, g.29562.CDS.3230, g.29562.CDS.96

Subsystem: Galactose metabolism